GFM_MEintmetabat1091_SEED_model (celawson87/reverseEcology): Alanine, aspartate and glutamate metabolism
Organism: an organism or community that the file does not name
8 reactions and 11 genes.
The model file names no subsystems; reactions are grouped by the subsystem or pathway that their identifiers have in BiGG, VMH, KEGG or MetaCyc, so a group may be only a fragment of its pathway.

reaction | equation | compartment | EC | gene rule | PMID
L-Aspartic acid:oxygen oxidoreductase (deaminating) | L-Aspartate + H2O + O2 -> Oxaloacetate + NH3 + H2O2 | cytosol_0 | 1.4.3.16 | kb|g.236095.CDS.497 | -
L-Aspartate:2-oxoglutarate aminotransferase | L-Aspartate + 2-Oxoglutarate <-> Oxaloacetate + L-Glutamate | cytosol_0 | 2.6.1.1 | kb|g.236095.CDS.576 or kb|g.236095.CDS.1212 | -
L-Glutamate:ammonia ligase (ADP-forming) | ATP + NH3 + L-Glutamate -> H+ + Phosphate + L-Glutamine + ADP | cytosol_0 | 6.3.1.2 | kb|g.236095.CDS.1105 or kb|g.236095.CDS.1106 | -
L-Glutamine:D-fructose-6-phosphate aminotransferase (hexose | D-fructose-6-phosphate + L-Glutamine <-> L-Glutamate + D-Glucosamine phosphate | cytosol_0 | 2.6.1.16 | kb|g.236095.CDS.1578 | -
L-Glutamate:NADP+ oxidoreductase (transaminating) | NADP + 2 L-Glutamate <-> H+ + 2-Oxoglutarate + L-Glutamine + NADPH | cytosol_0 | 1.4.1.13 | kb|g.236095.CDS.760 and kb|g.236095.CDS.761 | -
L-Citrulline:L-aspartate ligase (AMP-forming) | ATP + L-Aspartate + Citrulline <-> AMP + L-Argininosuccinate + PPi | cytosol_0 | 6.3.4.5 | kb|g.236095.CDS.110 | -
N-(L-Argininosuccinate) arginie-lyase | L-Argininosuccinate <-> Fumarate + L-Arginine | cytosol_0 | 4.3.2.1 | kb|g.236095.CDS.1433 | -
L-Alanine:NAD+ oxidoreductase (deaminating) | H2O + NAD + L-Alanine <-> H+ + Pyruvate + NH3 + NADH | cytosol_0 | 1.4.1.1 | kb|g.236095.CDS.753 | -